3-hydroxypropanoate cycle in Brevundimonas naejangsanensis
Subsystem of Brevundimonas-naejangsanensis (paromita98/RECONSTRUCTION-OF-GENOME-SCALE-METABOLIC-MODEL), a genome-scale metabolic model of Brevundimonas naejangsanensis. It holds 15 reactions and 17 genes.

1. carbonate hydro-lyase (carbon-dioxide-forming), EC 4.2.1.1
   H+ + H2CO3 <-> H2O + CO2  (cytosol)
   Genes: NZ_CP032707_1_2889975_2888692 and NZ_CP032707_1_2895007_2894015 and NZ_CP032707_1_2900557_2899391

2. 3-oxopropanoate:NADP+ oxidoreductase (CoA-malonylating), EC 1.2.1.18
   NADP + CoA + 3-Oxopropanoate <-> H+ + NADPH + Malonyl-CoA  (cytosol)
   Genes: NZ_CP032707_1_1326563_1327969 or NZ_CP032707_1_153547_152096

3. (R)-Methylmalonyl-CoA CoA-carbonylmutase, EC 5.4.99.2
   L-methylmalonyl-CoA <-> Succinyl-CoA  (cytosol)
   Genes: NZ_CP032707_1_145092_143044

4. succinyl-CoA:malate CoA-transferase, EC 2.8.3.22
   L-Malate + Succinyl-CoA <-> Succinate + Malyl-CoA  (cytosol)
   Genes: NZ_CP032707_1_183747_184874

5. Succinyl-CoA:citramalate CoA-transferase, EC 2.8.3.22
   H+ + Succinyl-CoA + Itaconate <-> Succinate + Itaconyl-CoA  (cytosol)
   Genes: NZ_CP032707_1_183747_184874

6. Succinyl-CoA:citramalate CoA-transferase, EC 2.8.3.22
   H+ + Succinyl-CoA + Citramalate <-> Succinate + Citramalyl-CoA  (cytosol)
   Genes: NZ_CP032707_1_183747_184874

7. Succinyl-CoA:citramalate CoA-transferase, EC 2.8.3.22
   H+ + Succinyl-CoA + S-Citramalate <-> L-Citramalyl-CoA + Succinate  (cytosol)
   Genes: NZ_CP032707_1_183747_184874

8. Propanoyl-CoA:carbon-dioxide ligase (ADP-forming), EC 6.4.1.3
   ATP + H2CO3 + Propionyl-CoA -> Phosphate + H+ + ADP + D-methylmalonyl-CoA  (cytosol)
   Genes: (NZ_CP032707_1_148734_146749 or NZ_CP032707_1_2080777_2082759) and (NZ_CP032707_1_150267_148747 or NZ_CP032707_1_2078065_2079654)

9. Methylmalonyl-CoA epimerase, EC 5.1.99.1
   L-methylmalonyl-CoA <-> D-methylmalonyl-CoA  (cytosol)

10. 3-Hydroxypropionyl-CoA hydro-lyase, EC 4.2.1.17
   3-Hydroxypropanoyl-CoA <-> H2O + Acrylyl-CoA  (cytosol)
   Genes: NZ_CP032707_1_191874_189739 or NZ_CP032707_1_851666_853837

11. Acetyl-CoA carbon-dioxide ligase, EC 2.1.3.15
   Acetyl-CoA + carboxybiotin -> Malonyl-CoA + BIOT  (cytosol)
   Genes: NZ_CP032707_1_2750112_2751041 and NZ_CP032707_1_902352_901522

12. butanoyl-CoA:carbon-dioxide ligase (ADP-forming), EC 6.4.1.3
   4 H+ + ATP + H2CO3 + Butyryl-CoA -> Phosphate + ADP + Ethylmalonyl-CoA  (cytosol)
   Genes: (NZ_CP032707_1_148734_146749 or NZ_CP032707_1_2080777_2082759) and (NZ_CP032707_1_150267_148747 or NZ_CP032707_1_2078065_2079654)

13. 3-hydroxypropionate:NADP+ oxidoreductase, EC 1.1.1.298
   H+ + NADPH + 3-Oxopropanoate -> NADP + Hydracrylic acid  (cytosol)

14. biotin-carboxyl-carrier-protein:carbon-dioxide ligase (ADP-forming), EC 6.3.4.14
   ATP + H2CO3 + Holo-[carboxylase] -> Phosphate + H+ + ADP + Carboxybiotin-carboxyl-carrier protein  (cytosol)
   Genes: NZ_CP032707_1_148734_147364 or NZ_CP032707_1_2080777_2082759 or NZ_CP032707_1_2992632_2993960

15. Acetyl-CoA:carbon-dioxide ligase (ADP-forming), EC 2.1.3.15
   Acetyl-CoA + Carboxybiotin-carboxyl-carrier protein -> Malonyl-CoA + Holo-[carboxylase]  (cytosol)
   Genes: NZ_CP032707_1_2750112_2751041 and NZ_CP032707_1_902352_901522